Citric Acid Cycle in an organism or community that the file does not name
Subsystem of target_model_Cluster02_nrps_t1pks (kaist-sbml/gem), a genome-scale metabolic model of an organism or community that the file does not name. It holds 10 reactions and 21 genes.

reaction | equation | compartment | EC | gene rule | PMID
FUM: fumarase | Fumarate + H2O <=> L-Malate | cytoplasm | 4.2.1.2 | XNR_RS20455 | -
MDH: malate dehydrogenase | L-Malate + NAD+ <=> NADH + H+ + Oxaloacetate | cytoplasm | 1.1.1.299, 1.1.1.37 | XNR_RS19210 | -
CS: citrate synthase | H2O + Acetyl-CoA + Oxaloacetate => Citrate + H+ + CoA | cytoplasm | 2.3.3.1, 2.3.3.16, 2.3.3.3 | XNR_RS00720 or XNR_RS20940 or XNR_RS00720 or XNR_RS20940 or XNR_RS11265 | -
ACONTa: aconitase (half-reaction A, Citrate hydro-lyase) | Citrate <=> cis-Aconitate + H2O | cytoplasm | 4.2.1.3 | XNR_RS03845 | -
ACONTb: aconitase (half-reaction B, Isocitrate hydro-lyase) | H2O + cis-Aconitate <=> Isocitrate | cytoplasm | 4.2.1.3 | XNR_RS03845 | -
ICDHyr: isocitrate dehydrogenase (NADP) | NADP+ + Isocitrate <=> 2-Oxoglutarate + NADPH + CO2 | cytoplasm | 1.1.1.42 | XNR_RS26030 | -
AKGDH: 2-Oxogluterate dehydrogenase | NAD+ + CoA + 2-Oxoglutarate => NADH + CO2 + Succinyl-CoA | cytoplasm | 1.2.1.52, 1.2.4.2, 1.8.1.4 | (XNR_RS15155 and XNR_RS23280 and XNR_RS15220 and XNR_RS07555) or (XNR_RS28150 and XNR_RS23280) or XNR_RS03340 or XNR_RS23285 or XNR_RS19880 | -
SUCOAS: succinyl-CoA synthetase (ADP-forming) | ATP + Succinate + CoA <=> Phosphate + Succinyl-CoA + ADP | cytoplasm | 6.2.1.5 | (XNR_RS19145 and XNR_RS19150) or (XNR_RS19145 and XNR_RS19150) | -
AKGDH2: 2-Oxogluterate dehydrogenase (NADP via ferredoxin) | NADP+ + CoA + 2-Oxoglutarate => CO2 + Succinyl-CoA + NADPH | cytoplasm | - | (XNR_RS18185 and XNR_RS18190) or (XNR_RS12350 and XNR_RS18185 and XNR_RS18190) | -
CITL: Citrate lyase | Citrate => Oxaloacetate + Acetate | cytoplasm | 4.1.3.6 | XNR_RS23995 | -